Reactions with no subsystem in an organism or community that the file does not name
Subsystem of bg11-EX_photon_e:478.046-treatment_10h_45Context_Model (extrevaro/e-merlin), a genome-scale metabolic model of an organism or community that the file does not name. It holds 1 reaction and 2 genes.

1. Ferredoxin thioredoxin reductase, EC 1.8.7.2
   2 H+ + 2 Reduced ferredoxin + Oxidized thioredoxin → 2 Oxidized ferredoxin + Reduced thioredoxin  (cytosol)
   Genes: SGL_RS14680 and SGL_RS14935